One subsystem of 1386968.3 (emmamglass/PATHGENN), a genome-scale metabolic model of Francisella tularensis subsp. novicida PA10-7858: 12 reactions and 11 genes.
The model file names no subsystems; reactions are grouped by the subsystem or pathway that their identifiers have in BiGG, VMH, KEGG or MetaCyc, so a group may be only a fragment of its pathway.
Identifiers like ftd:AS84_179 are KEGG genes, often of other species, which seem to stand in for this genome's matching genes.

1. RXN-6321, EC 2.1.2.10
   5-Formyltetrahydrofolate + H+ => 5-10-Methenyltetrahydrofolate + H2O  (cytosol)
   Genes: ftd:AS84_179

2. Methenyltetrahydrofolate Cyclohydrolase, EC 3.5.4.9
   H+ + 10-Formyltetrahydrofolate <=> H2O + 5-10-Methenyltetrahydrofolate  (cytosol)
   Genes: ftn:FTN_0417 or fna:OOM_0403

3. Methylenetetrahydrofolate Dehydrogenase (Nadp+), EC 1.5.1.5
   NADPH + 5-10-Methenyltetrahydrofolate <=> NADP + 5-10-Methylenetetrahydrofolate  (cytosol)
   Genes: ftn:FTN_0417 or fna:OOM_0403

4. N2-Formyl-N1-(5-phospho-D-ribosyl)glycinamide formyltransferase, EC 2.1.2.2
   2 H+ + Tetrahydrofolate + N-Formyl-GAR <=> GAR + H2O + 5-10-Methenyltetrahydrofolate  (cytosol)
   Genes: fcf:FNFX1_1781 or ftu:FTT_0895

5. 10-Formyltetrahydrofolate:L-methionyl-tRNA N-formyltransferase, EC 2.1.2.9
   L-Methionyl-tRNA + 10-Formyltetrahydrofolate <=> N-Formylmethionyl-tRNA + H+ + Tetrahydrofolate  (cytosol)
   Genes: ean:Eab7_1776 or ftd:AS84_1737 or bbgw:UT28_C0001G0808

6. 5,6,7,8-Tetrahydrofolate:Nadp+ Oxidoreductase, EC 1.5.1.3
   Folate + 2 NADPH + 2 H+ <=> 2 NADP + Tetrahydrofolate  (cytosol)
   Genes: ftd:AS84_483 or this:HZT40_08735

7. 5,6,7,8-tetrahydrofolate:NADP+ oxidoreductase, EC 1.5.1.3
   NADP + Tetrahydrofolate <=> NADPH + H+ + Dihydrofolate  (cytosol)
   Genes: ftd:AS84_483 or this:HZT40_08735

8. Dihydrofolate:NAD+ oxidoreductase, EC 1.5.1.3
   NAD + Dihydrofolate <=> NADH + H+ + Folate  (cytosol)
   Genes: ftd:AS84_483 or this:HZT40_08735

9. 5,6,7,8-Tetrahydrofolate:NAD+ oxidoreductase, EC 1.5.1.3
   2 NAD + Tetrahydrofolate <=> 2 NADH + 2 H+ + Folate  (cytosol)
   Genes: ftd:AS84_483 or this:HZT40_08735

10. Dihydrofolate:NADP+ oxidoreductase, EC 1.5.1.3
   NADP + Dihydrofolate <=> NADPH + H+ + Folate  (cytosol)
   Genes: ftd:AS84_483 or this:HZT40_08735

11. 5,6,7,8-Tetrahydrofolate:NAD+ oxidoreductase, EC 1.5.1.3
   NADH + H+ + Dihydrofolate <=> NAD + Tetrahydrofolate  (cytosol)
   Genes: ftd:AS84_483 or this:HZT40_08735

12. 5-Formyltetrahydrofolate Cyclo-Ligase, EC 6.3.3.2
   ATP + 5-Formyltetrahydrofolate => ADP + Phosphate + 5-10-Methenyltetrahydrofolate  (cytosol)
   Genes: fcf:FNFX1_1281

Genes: ftd:AS84_179, ftd:AS84_483, this:HZT40_08735, ftn:FTN_0417, fna:OOM_0403, ean:Eab7_1776, ftd:AS84_1737, bbgw:UT28_C0001G0808, fcf:FNFX1_1281, fcf:FNFX1_1781, ftu:FTT_0895

Subsystem: One carbon pool by folate